Amino acid metabolism: Valine, Leucine and Isoleucine biosynthesis in an organism or community that the file does not name
Subsystem of SRR9222513.asm1 (Gibbons-Lab/2021_microbiome_course_data), a genome-scale metabolic model of an organism or community that the file does not name. It holds 3 reactions and 3 genes.
The model file names no subsystems; reactions are grouped by the subsystem or pathway that their identifiers have in BiGG, VMH, KEGG or MetaCyc, so a group may be only a fragment of its pathway.

1. Acetolactate synthase (step 2) (ACLSb)
   2-(alpha-Hydroxyethyl)thiamine diphosphate + Pyruvate -> (S)-2-Acetolactate + Thiamine diphosphate  (cytosol)
   Genes: k141_2_16 or k141_2_17

2. Ketol-acid reductoisomerase (KARI_1)
   (S)-2-Aceto-2-hydroxybutanoate -> (R)-3-Hydroxy-3-methyl-2-oxopentanoate  (cytosol)
   Genes: k141_2_15

3. Ketol-acid reductoisomerase, (R)-2,3-Dihydroxy-3-methylpentanoate forming (KARI_23dhmp_1)
   (R)-3-Hydroxy-3-methyl-2-oxopentanoate + H+ + NADPH -> (R)-2,3-Dihydroxy-3-methylpentanoate + NADP+  (cytosol)
   Genes: k141_2_15

Genes: k141_2_16, k141_2_17, k141_2_15